Inorganic Ion Transport and Metabolism in Spiroplasma culicicola AES-1
Subsystem of KBase model GCF_000565175.1, a genome-scale metabolic model of Spiroplasma culicicola AES-1. It holds 5 reactions and 4 genes.
The model file names no subsystems; reactions are grouped by the subsystem or pathway that their identifiers have in BiGG, VMH, KEGG or MetaCyc, so a group may be only a fragment of its pathway.

1. Cadmium-translocating P-type ATPase, EC 3.6.3.3, 3.6.3.46, 3.A.3.-.-
   H2O [cytosol] + ATP [cytosol] + Cd2+ [cytosol] => ADP [cytosol] + Phosphate [cytosol] + H+ [cytosol] + Cd2+ [extracellular space]
   Genes: SCULI_RS03095

2. phosphate-transporting ATPase, EC 3.6.3.27, 3.A.1.7.-, 7.3.2.1
   H2O [cytosol] + ATP [cytosol] + Phosphate [extracellular space] <=> ADP [cytosol] + 2 Phosphate [cytosol] + H+ [cytosol]
   Genes: SCULI_RS04290 and SCULI_RS04280 and SCULI_RS04285

3. ATP phosphohydrolase (ferric-ion-transporting), EC 3.6.3.30, 7.2.2.e
   H2O [cytosol] + ATP [cytosol] + fe3 [extracellular space] => ADP [cytosol] + Phosphate [cytosol] + H+ [cytosol] + fe3 [cytosol]

4. Mercury (Hg+2) ABC transporter
   H2O [cytosol] + ATP [cytosol] + Hg2+ [cytosol] => ADP [cytosol] + Phosphate [cytosol] + H+ [cytosol] + Hg2+ [extracellular space]
   Genes: SCULI_RS03095

5. Hydrogen sulfide oxidation
   Sulfate + H+ => 2 O2 + H2S  (cytosol)

Genes: SCULI_RS03095, SCULI_RS04290, SCULI_RS04280, SCULI_RS04285